# Biosynthesis of cofactors - Candidatus Bathyarchaeota archaeon BA1
KEGG pathway barc01240
Organism: Candidatus Bathyarchaeota archaeon BA1 (Prokaryotes > Archaea > Bathyarchaeota > unclassified Bathyarchaeota)
Projected from a reference pathway through KEGG orthologs, so not all of it need apply to this organism.
Only part of this genome's gene assignments is listed here.
Class: Pathway map

Thiamine biosynthesis, prokaryotes, AIR (+ DXP/tyrosine) => TMP/TPP (module M00127, partly present)
1. Sulfur-carrier protein => Adenylyl-[sulfur-carrier protein]. Reaction R07459.
2. Adenylyl-[sulfur-carrier protein] => Thiocarboxy-[sulfur-carrier protein]. [Enzyme]-S-sulfanylcysteine + Adenylyl-[sulfur-carrier protein] + Reduced acceptor <=> AMP + Thiocarboxy-[sulfur-carrier protein] + [Enzyme]-cysteine + Acceptor (R07461, EC 2.8.1.4). Catalysed by tRNA uracil 4-sulfurtransferase: AOA65_1062.
3. New starting compound: L-Tyrosine => Iminoglycine. Reaction R10246.
4. 1-Deoxy-D-xylulose 5-phosphate + Iminoglycine + Thiocarboxy-[sulfur-carrier protein] => 2-[(2R,5Z)-2-Carboxy-4-methylthiazol-5(2H)-ylidene]ethyl phosphate. Reaction R10247.
5. 2-[(2R,5Z)-2-Carboxy-4-methylthiazol-5(2H)-ylidene]ethyl phosphate => 2-(2-Carboxy-4-methylthiazol-5-yl)ethyl phosphate. Reaction R09977.
6. New starting compound: Aminoimidazole ribotide => 4-Amino-2-methyl-5-(phosphooxymethyl)pyrimidine. Aminoimidazole ribotide + S-Adenosyl-L-methionine <=> 4-Amino-2-methyl-5-(phosphooxymethyl)pyrimidine + 5'-Deoxyadenosine + L-Methionine + Formate + CO (R03472, EC 4.1.99.17). Catalysed by phosphomethylpyrimidine synthase: AOA65_1142.
7. 4-Amino-2-methyl-5-(phosphooxymethyl)pyrimidine => 4-Amino-5-hydroxymethyl-2-methylpyrimidine diphosphate. ATP + 4-Amino-2-methyl-5-(phosphooxymethyl)pyrimidine <=> ADP + 4-Amino-5-hydroxymethyl-2-methylpyrimidine diphosphate (R04509, EC 2.7.4.7). Catalysed by hydroxymethylpyrimidine kinase / phosphomethylpyrimidine kinase / thiamine-phosphate diphosphorylase: thiDN (AOA65_2405).
8. 4-Amino-5-hydroxymethyl-2-methylpyrimidine diphosphate + 2-(2-Carboxy-4-methylthiazol-5-yl)ethyl phosphate => Thiamin monophosphate. 4-Amino-5-hydroxymethyl-2-methylpyrimidine diphosphate + 2-(2-Carboxy-4-methylthiazol-5-yl)ethyl phosphate <=> Thiamin monophosphate + Diphosphate + CO2 (R10712, EC 2.5.1.3). Catalysed by hydroxymethylpyrimidine kinase / phosphomethylpyrimidine kinase / thiamine-phosphate diphosphorylase: thiDN.
9. Thiamin monophosphate => Thiamin diphosphate. ATP + Thiamin monophosphate <=> ADP + Thiamin diphosphate (R00617, EC 2.7.4.16). Catalysed by thiamine-monophosphate kinase: AOA65_1793.

De novo pyrimidine biosynthesis, glutamine (+ PRPP) => UMP (module M00051, partly present)
1. L-Glutamine => Carbamoyl phosphate. Reaction R00575.
2. Carbamoyl phosphate => N-Carbamoyl-L-aspartate. Carbamoyl phosphate + L-Aspartate <=> Orthophosphate + N-Carbamoyl-L-aspartate (R01397, EC 2.1.3.2). Catalysed by aspartate carbamoyltransferase catalytic subunit: pyrB (AOA65_2257); aspartate carbamoyltransferase regulatory subunit: pyrI (AOA65_2256).
3. N-Carbamoyl-L-aspartate => (S)-Dihydroorotate. Reaction R01993.
4. (S)-Dihydroorotate => Orotate. (S)-Dihydroorotate + NAD+ <=> Orotate + H+ + NADH (R01869, EC 1.3.1.14). Catalysed by dihydroorotate dehydrogenase electron transfer subunit: hydG (AOA65_0470); dihydroorotate dehydrogenase (NAD+) catalytic subunit: AOA65_0471.
5. Orotate + 5-Phospho-alpha-D-ribose 1-diphosphate => Orotidine 5'-phosphate. Orotidine 5'-phosphate + Diphosphate <=> Orotate + 5-Phospho-alpha-D-ribose 1-diphosphate (R01870, EC 2.4.2.10). Catalysed by orotate phosphoribosyltransferase: pyrE (AOA65_1660).
6. Orotidine 5'-phosphate => UMP. Orotidine 5'-phosphate <=> UMP + CO2 (R00965, EC 4.1.1.23). Catalysed by orotidine-5'-phosphate decarboxylase: pyrF (AOA65_2339).

Molybdenum cofactor biosynthesis, GTP => molybdenum cofactor (module M00880, partly present)
1. GTP => (8S)-3',8-Cyclo-7,8-dihydroguanosine 5'-triphosphate. GTP + S-Adenosyl-L-methionine + Reduced acceptor <=> (8S)-3',8-Cyclo-7,8-dihydroguanosine 5'-triphosphate + 5'-Deoxyadenosine + L-Methionine + Acceptor (R09394, EC 4.1.99.22). Catalysed by GTP 3',8-cyclase: AOA65_0772, AOA65_1312.
2. (8S)-3',8-Cyclo-7,8-dihydroguanosine 5'-triphosphate => Precursor Z. (8S)-3',8-Cyclo-7,8-dihydroguanosine 5'-triphosphate + H2O <=> Precursor Z + Diphosphate (R11372, EC 4.6.1.17). Catalysed by cyclic pyranopterin monophosphate synthase: moaC (AOA65_1314).
3. Precursor Z => Molybdopterin. Reaction R09395.
4. Molybdopterin => Adenylated molybdopterin. ATP + Molybdopterin <=> Diphosphate + Adenylated molybdopterin (R09726, EC 2.7.7.75). Catalysed by molybdopterin adenylyltransferase: moaB (AOA65_1313).
5. Adenylated molybdopterin => Molybdoenzyme molybdenum cofactor. Adenylated molybdopterin + Molybdate <=> Molybdoenzyme molybdenum cofactor + AMP + H2O (R09735, EC 2.10.1.1). Catalysed by molybdopterin molybdotransferase: AOA65_0794, AOA65_0795.

Pyrimidine ribonucleotide biosynthesis, UMP => UDP/UTP,CDP/CTP (module M00052, partly present)
1. UMP <=> UDP. ATP + UMP <=> ADP + UDP (R00158, EC 2.7.4.22). Catalysed by uridylate kinase: pyrH (AOA65_0291).
2. UDP <=> UTP. Reaction R00156.
3. UTP => CTP. ATP + UTP + Ammonia <=> ADP + Orthophosphate + CTP (R00571, EC 6.3.4.2). Catalysed by CTP synthase: pyrG (AOA65_0804). Alternatively: ATP + UTP + L-Glutamine + H2O <=> ADP + Orthophosphate + CTP + L-Glutamate (R00573, EC 6.3.4.2). Catalysed by CTP synthase: pyrG.
4. CTP <=> CDP. Reaction R00570.

NAD biosynthesis, aspartate => quinolinate => NAD (module M00115, partly present)
1. L-Aspartate => Iminoaspartate. Reaction R00481 or R07410 or R07407.
2. Iminoaspartate => Quinolinate. Quinolinate + 2 H2O + Orthophosphate <=> Iminoaspartate + Glycerone phosphate (R04292, EC 2.5.1.72). Catalysed by quinolinate synthase: nadA_1 (AOA65_0431).
3. Quinolinate => Nicotinate D-ribonucleotide. Nicotinate D-ribonucleotide + Diphosphate + CO2 <=> Quinolinate + 5-Phospho-alpha-D-ribose 1-diphosphate (R03348, EC 2.4.2.19). Catalysed by nicotinate-nucleotide pyrophosphorylase (carboxylating): AOA65_0896.
4. Nicotinate D-ribonucleotide => Deamino-NAD+. Reaction R03005.
5. Deamino-NAD+ => NAD+. ATP + Deamino-NAD+ + Ammonia <=> AMP + Diphosphate + NAD+ (R00189, EC 6.3.1.5). Catalysed by NAD+ synthase: nadE_1 (AOA65_1214), nadE_2 (AOA65_1940).

Further reactions
  Uroporphyrinogen III => Precorrin 2. 2 S-Adenosyl-L-methionine + Uroporphyrinogen III <=> 2 S-Adenosyl-L-homocysteine + Precorrin 2 (R03194, EC 2.1.1.107). Catalysed by uroporphyrin-III C-methyltransferase: cobA (AOA65_1050).
  2-Succinylbenzoyl-CoA => 1,4-Dihydroxy-2-naphthoyl-CoA. 2-Succinylbenzoyl-CoA <=> 1,4-Dihydroxy-2-naphthoyl-CoA + H2O (R07263, EC 4.1.3.36). Catalysed by naphthoate synthase: AOA65_1561.
  L-Glutamate => L-Glutamyl-tRNA(Glu). tRNA(Glu) + L-Glutamate + ATP <=> L-Glutamyl-tRNA(Glu) + Diphosphate + AMP (R05578, EC 6.1.1.17). Catalysed by glutamyl-tRNA synthetase: gltX (AOA65_2116).
  Hydroxymethylbilane => Uroporphyrinogen III. Hydroxymethylbilane <=> Uroporphyrinogen III + H2O (R03165, EC 4.2.1.75). Catalysed by uroporphyrinogen-III synthase: AOA65_1048.
  Uroporphyrinogen III => Coproporphyrinogen III. Uroporphyrinogen III <=> Coproporphyrinogen III + 4 CO2 (R03197, EC 4.1.1.37). Catalysed by uroporphyrinogen decarboxylase: mtsA (AOA65_1008).
  3-Ketoglutaryl-[acp] methyl ester => 3-Hydroxyglutaryl-[acp] methyl ester. 3-Ketoglutaryl-[acp] methyl ester + NADPH + H+ <=> 3-Hydroxyglutaryl-[acp] methyl ester + NADP+ (R10116, EC 1.1.1.100). Catalysed by 3-oxoacyl-[acyl-carrier protein] reductase: AOA65_2227.
  3-Ketopimeloyl-[acp] methyl ester => 3-Hydroxypimeloyl-[acp] methyl ester. 3-Ketopimeloyl-[acp] methyl ester + NADPH + H+ <=> 3-Hydroxypimeloyl-[acp] methyl ester + NADP+ (R10120, EC 1.1.1.100). Catalysed by 3-oxoacyl-[acyl-carrier protein] reductase: AOA65_2227.
  Demethylmenaquinol => Menaquinol. Demethylmenaquinol + S-Adenosyl-L-methionine <=> Menaquinol + S-Adenosyl-L-homocysteine (R09736, EC 2.1.1.163). Catalysed by demethylmenaquinone methyltransferase / 2-methoxy-6-polyprenyl-1,4-benzoquinol methylase: trmI (AOA65_2120).
  4-Hydroxy-3-polyprenylbenzoate => 2-Polyprenylphenol. 2-Polyprenylphenol + CO2 <=> 4-Hydroxy-3-polyprenylbenzoate (R04985, EC 4.1.1.98). Catalysed by flavin prenyltransferase: AOA65_2065.
  2-Methoxy-6-all-trans-polyprenyl-1,4-benzoquinol => 5-Methoxy-2-methyl-3-(all-trans-polyprenyl)benzene-1,4-diol. S-Adenosyl-L-methionine + 2-Methoxy-6-all-trans-polyprenyl-1,4-benzoquinol <=> S-Adenosyl-L-homocysteine + 5-Methoxy-2-methyl-3-(all-trans-polyprenyl)benzene-1,4-diol (R09737, EC 2.1.1.201). Catalysed by demethylmenaquinone methyltransferase / 2-methoxy-6-polyprenyl-1,4-benzoquinol methylase: trmI.
  Cob(II)yrinate a,c diamide => Adenosyl cobyrinate a,c diamide. 2 ATP + 2 Cob(II)yrinate a,c diamide + [Reduced NADPH---hemoprotein reductase] <=> 2 Triphosphate + 2 Adenosyl cobyrinate a,c diamide + [Oxidized NADPH---hemoprotein reductase] (R12184, EC 2.5.1.17). Catalysed by cob(I)alamin adenosyltransferase: AOA65_0504.
  D-Mannose 1-phosphate => GDP-mannose. GTP + D-Mannose 1-phosphate <=> Diphosphate + GDP-mannose (R00885, EC 2.7.7.13). Catalysed by mannose-1-phosphate guanylyltransferase: glmU_1 (AOA65_0188), glmU_4 (AOA65_1944).
  Pantetheine 4'-phosphate => Dephospho-CoA. ATP + Pantetheine 4'-phosphate <=> Diphosphate + Dephospho-CoA (R03035, EC 2.7.7.3). Catalysed by pantetheine-phosphate adenylyltransferase: coaD (AOA65_1175).
  Coenzyme F420-0 => Coenzyme F420-1. Coenzyme F420-0 + GTP + L-Glutamate <=> Coenzyme F420-1 + GDP + Orthophosphate (R09399, EC 6.3.2.31). Catalysed by coenzyme F420-0:L-glutamate ligase / coenzyme F420-1:gamma-L-glutamate ligase: cofE (AOA65_2004).
  Coenzyme F420-1 => Coenzyme F420. Coenzyme F420-1 + GTP + L-Glutamate <=> Coenzyme F420 + GDP + Orthophosphate (R09400, EC 6.3.2.34). Catalysed by coenzyme F420-0:L-glutamate ligase / coenzyme F420-1:gamma-L-glutamate ligase: cofE.
  (2R)-O-Phospho-3-sulfolactate => (2R)-3-Sulfolactate. (2R)-O-Phospho-3-sulfolactate + H2O <=> (2R)-3-Sulfolactate + Orthophosphate (R05789, EC 3.1.3.71). Catalysed by 2-phosphosulfolactate phosphatase: comB (AOA65_0816).
  L-Valine <=> 3-Methyl-2-oxobutanoic acid. L-Valine + 2-Oxoglutarate <=> 3-Methyl-2-oxobutanoic acid + L-Glutamate (R01214, EC 2.6.1.42). Catalysed by branched-chain amino acid aminotransferase: AOA65_0906.
  AMP => ADP. ATP + AMP <=> 2 ADP (R00127, EC 2.7.4.3). Catalysed by adenylate kinase: AOA65_1933.
  Tetrahydrofolate => 5,10-Methylenetetrahydrofolate. 5,10-Methylenetetrahydrofolate + Glycine + H2O <=> Tetrahydrofolate + L-Serine (R00945, EC 2.1.2.1). Catalysed by glycine hydroxymethyltransferase: glyA_3 (AOA65_1026), glyA_4 (AOA65_2376).
  4-Methyl-5-(2-phosphooxyethyl)thiazole + 4-Amino-5-hydroxymethyl-2-methylpyrimidine diphosphate => Thiamin monophosphate. 4-Amino-5-hydroxymethyl-2-methylpyrimidine diphosphate + 4-Methyl-5-(2-phosphooxyethyl)thiazole <=> Diphosphate + Thiamin monophosphate (R03223, EC 2.5.1.3). Catalysed by hydroxymethylpyrimidine kinase / phosphomethylpyrimidine kinase / thiamine-phosphate diphosphorylase: thiDN.
  NAD+ => NADP+. ATP + NAD+ <=> ADP + NADP+ (R00104, EC 2.7.1.23). Catalysed by NAD+ kinase: ppnK (AOA65_2334).
  4-Amino-5-hydroxymethyl-2-methylpyrimidine => 4-Amino-2-methyl-5-(phosphooxymethyl)pyrimidine. ATP + 4-Amino-5-hydroxymethyl-2-methylpyrimidine <=> ADP + 4-Amino-2-methyl-5-(phosphooxymethyl)pyrimidine (R03471, EC 2.7.1.49). Catalysed by hydroxymethylpyrimidine kinase / phosphomethylpyrimidine kinase / thiamine-phosphate diphosphorylase: thiDN.
  L-Methionine => S-Adenosyl-L-methionine. Orthophosphate + Diphosphate + S-Adenosyl-L-methionine <=> ATP + L-Methionine + H2O (R00177, EC 2.5.1.6). Catalysed by S-adenosylmethionine synthetase: mat (AOA65_0310).
  Cob(I)alamin => Cobamide coenzyme. ATP + Cob(I)alamin <=> Triphosphate + Cobamide coenzyme (R01492, EC 2.5.1.17). Catalysed by cob(I)alamin adenosyltransferase: AOA65_0504.
  5,6,7,8-Tetrahydromethanopterin => Tetrahydrosarcinapterin. ATP + 5,6,7,8-Tetrahydromethanopterin + L-Glutamate <=> ADP + Orthophosphate + Tetrahydrosarcinapterin (R09594, EC 6.3.2.33). Catalysed by tetrahydromethanopterin:alpha-L-glutamate ligase: mptN (AOA65_2016).
  Octanoic acid => [Lipoyl-carrier protein E2]-N6-octanoyl-L-lysine. ATP + Octanoic acid + Lipoyl-carrier protein E2 <=> [Lipoyl-carrier protein E2]-N6-octanoyl-L-lysine + AMP + Diphosphate (R12429, EC 6.3.1.20). Catalysed by lipoate---protein ligase: lplA_1 (AOA65_1168), lplA_2 (AOA65_2202).
